AGORA 1.03 Butyricimonas virosa DSM 23226: Arginine and proline metabolism
Organism: Butyricimonas virosa DSM 23226
22 reactions and 18 genes.

1. 1-Pyrroline-4-hydroxy-2-carboxylate aminohydrolase (decyclizing) (1P4H2CBXLAH)
   1-Pyrroline-4-hydroxy-2-carboxylate + H2O + H+ ⇌ 2,5-Dioxopentanoate + Ammonium  (cytosol)
   Genes: g.207074.CDS.3208

2. acetylglutamate kinase (ACGK), EC 2.7.2.8
   N-acetyl-L-glutamate(2-) + ATP → N-acetyl-L-gamma-glutamyl phosphate(3-) + ADP  (cytosol)
   Genes: g.207074.CDS.1574 or g.207074.CDS.1574

3. acetylornithine transaminase (ACOTA), EC 2.6.1.11
   N(2)-acetyl-L-ornithine + 2-Oxoglutarate ⇌ 2-acetamido-5-oxopentanoate + L-glutamate(1-)  (cytosol)
   Genes: g.207074.CDS.1819

4. amidase (AMID), EC 3.5.1.4
   4-Guanidinobutanamide + H2O → 4-Guanidinobutanoate + Ammonium  (cytosol)
   Genes: g.207074.CDS.1083 or g.207074.CDS.3895

5. amidase (AMID2), EC 3.5.1.11, 3.5.1.4
   H2O + 2-Phenylacetamide → Ammonium + phenylacetate  (cytosol)
   Genes: g.207074.CDS.3895 or g.207074.CDS.1083

6. amidase (AMID4), EC 3.5.1.4
   Acetamide + H2O → acetate + Ammonium  (cytosol)
   Genes: g.207074.CDS.1083 or g.207074.CDS.3895

7. amidase (AMID5), EC 3.5.1.4
   Acrylamide + H2O → acrylate + Ammonium  (cytosol)
   Genes: g.207074.CDS.1083 or g.207074.CDS.3895

8. Arginine deiminase (ARGDA)
   L-argininium(1+) + H2O → L-citrulline + Ammonium  (cytosol)
   Genes: g.207074.CDS.2841 or g.207074.CDS.2841

9. arginine decarboxylase (ARGDC), EC 4.1.1.19
   L-argininium(1+) + H+ → agmatinium(2+) + CO2  (cytosol)
   Genes: g.207074.CDS.2426

10. agmatinase (AGMT), EC 3.5.3.11
   agmatinium(2+) + H2O → Putrescine + Urea  (cytosol)
   Genes: g.207074.CDS.2342

11. Carbamate kinase (CBMK)
   ATP + CO2 + Ammonium → ADP + Carbamoyl phosphate + 2 H+  (cytosol)
   Genes: g.207074.CDS.2982

12. N-acetylornithine carbamoyltransferase (ACOCT)
   N(2)-acetyl-L-ornithine + Carbamoyl phosphate → N-Acetyl-L-citrulline + phosphate  (cytosol)
   Genes: g.207074.CDS.98

13. N-succinyl-L-ornithine transcarbamylase (SUCORNTC)
   Carbamoyl phosphate + N2-Succinyl-L-ornithine → phosphate + N-succinyl-L-citrulline  (cytosol)

14. N-succinyl-L-citrulline desuccinylase (spontaneous) (SUCCITRDSs)
   H2O + N-succinyl-L-citrulline → L-citrulline + H+ + Succinate  (cytosol)

15. putative succinylornthine synthesis (hypothetical reaction) (HYPSUCORNS)
   Ornithine + Succinate → H2O + N2-Succinyl-L-ornithine  (cytosol)

16. L-Erythro-4-Hydroxyglutamate:2-Oxoglutarate Aminotransferase (EHGLAT), EC 2.6.1.23
   2-Oxoglutarate + erythro-4-hydroxy-L-glutamate(1-) → 4-hydroxy-2-oxoglutarate(2-) + L-glutamate(1-)  (cytosol)
   Genes: g.207074.CDS.520 or g.207074.CDS.314 or g.207074.CDS.2188 or g.207074.CDS.471

17. gamma-glutamyl-gamma aminobutyric acid dehydrogenase (GGGABADr), EC 1.2.1.-
   gamma-glutamyl-gamma-butyraldehyde + H2O + NADP+ ⇌ gamma-glutamyl-gamma aminobutyric acid + 2 H+ + NADPH  (cytosol)
   Genes: g.207074.CDS.1111

18. Gamma-glutamyl-gamma aminobutyric acid dehydrogenase, NAD (GGGABARr)
   gamma-glutamyl-gamma-butyraldehyde + H2O + NAD+ ⇌ gamma-glutamyl-gamma aminobutyric acid + 2 H+ + NADH  (cytosol)
   Genes: g.207074.CDS.1111

19. methylthioadenosine nucleosidase (MTAN), EC 3.2.2.16, 3.2.2.9
   5-Methylthioadenosine + H2O → 5-Methylthio-D-ribose + Adenine  (cytosol)
   Genes: g.207074.CDS.3198 and g.207074.CDS.3198

20. 5-Methylthioribose-1-Phosphate Isomerase (MTRI), EC 5.3.1.23
   5-Methylthio-5-deoxy-D-ribose 1-phosphate ⇌ 5-Methylthio-5-deoxy-D-ribulose 1-phosphate  (cytosol)
   Genes: g.207074.CDS.1855

21. ornithine transaminase (ORNTA), EC 2.6.1.13
   2-Oxoglutarate + Ornithine → L-Glutamate 5-semialdehyde + L-glutamate(1-)  (cytosol)
   Genes: g.207074.CDS.2239

22. Succinylarginine dihydrolase (SADH), EC 3.5.3.23
   2 H2O + 2 H+ + N2-Succinyl-L-arginine → CO2 + 2 Ammonium + N2-Succinyl-L-ornithine  (cytosol)
   Genes: g.207074.CDS.2841